Organism: Homo sapiens
Category: Metabolic

Summary:
A triglyceride (TG, triacylglycerol, TAG, or triacylglyceride) is an ester derived from glycerol and three fatty acids. Triglycerides are the main constituents of body fat in humans and other animals, as well as vegetable fat. They are also present in the blood to enable the bidirectional transference of adipose fat and blood glucose from the liver, and are a major component of human skin oils. (Wikipedia) De novo biosynthesis of triglycerides is also known as the phosphatidic acid pathway, and it is mainly associated with the liver and adipose tissue. All membrane-localized enzymes are coloured dark green in the image. First, dihydroxyacetone phosphate (or glycerone phosphate) from glycolysis is used by the cytosolic enzyme glycerol-3-phosphate dehydrogenase [NAD(+)] to synthesize sn-glycerol 3-phosphate. Second, the mitochondrial outer membrane enzyme glycerol-3-phosphate acyltransferase esterifies an acyl-group to the sn-1 position of sn-glycerol 3-phosphate to form 1-acyl-sn-glycerol 3-phosphate (lysophosphatidic acid or LPA). The next three steps are localized to the endoplasmic reticulum membrane. The enzyme 1-acyl-sn-glycerol-3-phosphate acyltransferase converts LPA into phosphatidic acid (1,2-diacyl-sn-glycerol 3-phosphate) by esterifying an acyl-group to the sn-2 position of the glycerol backbone. Next, magnesium-dependent phosphatidate phosphatase catalyzes the conversion of phosphatidic acid into diacylglycerol. Last, the enzyme diacylglycerol O-acyltransferase synthesizes triacylglycerol from diacylglycerol and a fatty acyl-CoA.

Proteins:
Glycerol-3-phosphate acyltransferase 1, mitochondrial (GPAM, Q9HCL2); Glycerol-3-phosphate dehydrogenase [NAD(+)], cytoplasmic (GPD1, P21695); 1-acyl-sn-glycerol-3-phosphate acyltransferase alpha (AGPAT1, Q99943); Diacylglycerol O-acyltransferase 1 (DGAT1, O75907); Phosphatidate phosphatase LPIN1 (LPIN1, Q14693)

Metabolites:
Coenzyme A; DG(20:3(5Z,8Z,11Z)/18:1(9Z)/0:0); Dihydroxyacetone phosphate; Docosahexaenoyl-CoA; Glycerol 3-phosphate; Hydrogen Ion; LPA(20:3(5Z,8Z,11Z)/0:0); Meadoyl-CoA; NAD; NADH; Oleoyl-CoA; PA(20:3(5Z,8Z,11Z)/18:1(9Z)); Phosphate; TG(20:3(5Z,8Z,11Z)/18:1(9Z)/22:6(4Z,7Z,10Z,13Z,16Z,19Z)); Water

Reactions and transport:
1. NADH + Dihydroxyacetone phosphate + Hydrogen Ion => NAD + Glycerol 3-phosphate; catalyst: Glycerol-3-phosphate dehydrogenase [NAD(+)], cytoplasmic (GPD1)
2. Meadoyl-CoA + Glycerol 3-phosphate => Coenzyme A + LPA(20:3(5Z,8Z,11Z)/0:0); catalyst: Glycerol-3-phosphate acyltransferase 1, mitochondrial (GPAM)
3. Oleoyl-CoA + LPA(20:3(5Z,8Z,11Z)/0:0) => Coenzyme A + PA(20:3(5Z,8Z,11Z)/18:1(9Z)); catalyst: 1-acyl-sn-glycerol-3-phosphate acyltransferase alpha (AGPAT1)
4. Water + PA(20:3(5Z,8Z,11Z)/18:1(9Z)) => DG(20:3(5Z,8Z,11Z)/18:1(9Z)/0:0) + Phosphate; catalyst: Phosphatidate phosphatase LPIN1 (LPIN1)
5. Docosahexaenoyl-CoA + DG(20:3(5Z,8Z,11Z)/18:1(9Z)/0:0) => Coenzyme A + TG(20:3(5Z,8Z,11Z)/18:1(9Z)/22:6(4Z,7Z,10Z,13Z,16Z,19Z)); catalyst: Diacylglycerol O-acyltransferase 1 (DGAT1)

Linked pathways:
Glycolysis via Dihydroxyacetone phosphate

References:
PMID 18238778, PMID 21873652, PMID 16214399, PMID 8944226, PMID 24549054, PMID 7772607, PMID 14702039, PMID 17974005

Pathway: De Novo Triacylglycerol Biosynthesis TG(20:3(5Z,8Z,11Z)/18:1(9Z)/22:6(4Z,7Z,10Z,13Z,16Z,19Z)) (SMP0023158, PW024033)